AGORA 1.03 Weissella paramesenteroides ATCC 33313: Reactions with no subsystem
Organism: Weissella paramesenteroides ATCC 33313
8 reactions and 13 genes.

1. ATP synthase (four protons for one ATP)
   ADP [cytosol] + 4 proton [extracellular space] + hydrogenphosphate [cytosol] -> ATP [cytosol] + Water [cytosol] + 3 proton [cytosol]
   Genes: 585506.3.peg.855 and 585506.3.peg.856 and 585506.3.peg.857 and 585506.3.peg.858 and 585506.3.peg.859 and 585506.3.peg.860 and 585506.3.peg.861 and 585506.3.peg.862

2. cytochrome oxidase bd (ubiquinol-8: 2 protons)
   2 proton [cytosol] + 0.5 O2 [cytosol] + Ubiquinol-8 [cytosol] -> Water [cytosol] + 2 proton [extracellular space] + Ubiquinone-8 [cytosol]
   Genes: 585506.3.peg.1358 and 585506.3.peg.1359 and 585506.3.peg.1360 and 585506.3.peg.1361

3. hydrogenase (ubiquinone-8: 2 protons)
   Hydrogen [cytosol] + 2 proton [cytosol] + Ubiquinone-8 [cytosol] -> 2 proton [extracellular space] + Ubiquinol-8 [cytosol]
   Genes: 585506.3.peg.1361

4. NADH dehydrogenase (ubiquinone-8 )
   proton + Nicotinamide adenine dinucleotide - reduced + Ubiquinone-8 -> Nicotinamide adenine dinucleotide + Ubiquinol-8  (cytosol)
   Genes: 585506.3.peg.63

5. NADH dehydrogenase (demethylmenaquinone-8 & 0 protons)
   2-Demethylmenaquinone 8 + proton + Nicotinamide adenine dinucleotide - reduced -> 2-Demethylmenaquinol 8 + Nicotinamide adenine dinucleotide  (cytosol)
   Genes: 585506.3.peg.63

6. biomass525
   0.0078094 acyl carrier protein + 0.092476 Peptidoglycan polymer (n subunits) + 0.50006 L-alanine + 0.0078094 S-Adenosyl-L-methionine + 0.28827 L-argininium(1+) + 0.23468 L-asparagine + 0.23468 L-aspartate(1-) + 40.1701 ATP + 0.0078094 calcium(2+) + 0.0078094 Chloride + 0.0078094 Coenzyme A + 0.0078094 Co2+ + 0.12988 CTP + 0.0078094 Cu2+ + 0.08898 L-cysteine + 0.011747 dATP + 0.011747 dCTP + 0.011747 dGTP + DNA replication + 0.011747 dTTP + 0.0078094 Flavin adenine dinucleotide oxidized + 0.0078094 Fe2+ + 0.0078094 Fe3+ + 0.25601 L-glutamine + 0.25601 L-glutamate(1-) + 0.5958 Glycine + 0.2091 GTP + 34.7965 Water + 0.092623 L-histidine + 0.28255 L-isoleucine + 0.0078094 potassium + 0.43866 L-leucine + 0.33355 L-lysinium(1+) + 0.14934 L-methionine + 0.0078094 magnesium + 0.0078094 Mn2+ + 0.0078094 Nicotinamide adenine dinucleotide + 0.0078094 Nicotinamide adenine dinucleotide phosphate + 0.18056 L-phenylalanine + 0.21543 L-proline + Protein biosynthesis + 0.0078094 Pyridoxal 5-phosphate + 0.0078094 Riboflavin + RNA transcription + 0.2097 L-serine + 0.0078094 sulfate + 0.24665 L-threonine + 0.055157 L-tryptophan + 0.13425 L-tyrosine + 0.092476 Undecaprenyl diphosphate + 0.14027 UTP + 0.4116 L-valine + 0.0078094 Zinc -> 0.092476 Peptidoglycan polymer (n-1 subunits) + 40 ADP + 0.0078094 apoprotein + Produced biomass + 40 proton + 39.9922 hydrogenphosphate + 0.6024 Diphosphate  (cytosol)

7. cytochrome oxidase bd (menaquinol-8: 2 protons)
   2 proton [cytosol] + Menaquinol 8 [cytosol] + 0.5 O2 [cytosol] -> Water [cytosol] + 2 proton [extracellular space] + Menaquinone 8 [cytosol]
   Genes: 585506.3.peg.1360 and 585506.3.peg.1361

8. NADH dehydrogenase (menaquinone-8 & 0 protons)
   proton + Menaquinone 8 + Nicotinamide adenine dinucleotide - reduced -> Menaquinol 8 + Nicotinamide adenine dinucleotide  (cytosol)
   Genes: 585506.3.peg.63

Genes: 585506.3.peg.855, 585506.3.peg.856, 585506.3.peg.857, 585506.3.peg.858, 585506.3.peg.859, 585506.3.peg.860, 585506.3.peg.861, 585506.3.peg.862, 585506.3.peg.1358, 585506.3.peg.1359, 585506.3.peg.1360, 585506.3.peg.1361, 585506.3.peg.63